# Biosynthesis of nucleotide sugars - Polaribacter cellanae
KEGG pathway pcea01250
Organism: Polaribacter cellanae (Prokaryotes > Bacteria > Bacteroidota > Polaribacter)
Projected from a reference pathway through KEGG orthologs, so not all of it need apply to this organism.
Only part of this genome's gene assignments is listed here.
Class: Pathway map

CMP-KDO biosynthesis, ribulose-5P => CMP-KDO (module M00063, complete in this genome)
1) D-Ribulose 5-phosphate => D-Arabinose 5-phosphate. D-Arabinose 5-phosphate <=> D-Ribulose 5-phosphate (R01530, EC 5.3.1.13). Catalysed by arabinose-5-phosphate isomerase: J3359_01995.
2) D-Arabinose 5-phosphate => 3-Deoxy-D-manno-octulosonate 8-phosphate. 3-Deoxy-D-manno-octulosonate 8-phosphate + Orthophosphate <=> Phosphoenolpyruvate + D-Arabinose 5-phosphate + H2O (R03254, EC 2.5.1.55). Catalysed by 2-dehydro-3-deoxyphosphooctonate aldolase (KDO 8-P synthase): kdsA (J3359_15770).
3) 3-Deoxy-D-manno-octulosonate 8-phosphate => 3-Deoxy-D-manno-octulosonate. 3-Deoxy-D-manno-octulosonate 8-phosphate + H2O <=> 3-Deoxy-D-manno-octulosonate + Orthophosphate (R03350, EC 3.1.3.45). Catalysed by 3-deoxy-D-manno-octulosonate 8-phosphate phosphatase (KDO 8-P phosphatase): J3359_04750.
4) 3-Deoxy-D-manno-octulosonate => CMP-3-deoxy-D-manno-octulosonate. CTP + 3-Deoxy-D-manno-octulosonate <=> Diphosphate + CMP-3-deoxy-D-manno-octulosonate (R03351, EC 2.7.7.38). Catalysed by 3-deoxy-manno-octulosonate cytidylyltransferase (CMP-KDO synthetase): kdsB (J3359_01080).

dTDP-L-Rha biosynthesis, Glc-1P => dTDP-L-Rha (module M00793, complete in this genome)
1) D-Glucose 1-phosphate => dTDP-glucose. dTTP + D-Glucose 1-phosphate <=> Diphosphate + dTDP-glucose (R02328, EC 2.7.7.24). Catalysed by glucose-1-phosphate thymidylyltransferase: rfbA (J3359_11710), J3359_11865, rfbA (J3359_17235).
2) dTDP-glucose => dTDP-4-oxo-6-deoxy-D-glucose. dTDP-glucose <=> dTDP-4-oxo-6-deoxy-D-glucose + H2O (R06513, EC 4.2.1.46). Catalysed by dTDP-glucose 4,6-dehydratase: rfbB (J3359_11705), rfbB (J3359_17230).
3) dTDP-4-oxo-6-deoxy-D-glucose <=> dTDP-4-dehydro-beta-L-rhamnose (R06514, EC 5.1.3.13). Catalysed by dTDP-4-dehydrorhamnose 3,5-epimerase: rfbC (J3359_11715).
4) dTDP-4-dehydro-beta-L-rhamnose => dTDP-L-rhamnose. dTDP-L-rhamnose + NADP+ <=> dTDP-4-dehydro-beta-L-rhamnose + NADPH + H+ (R02777, EC 1.1.1.133). Catalysed by dTDP-4-dehydrorhamnose reductase: J3359_16340.

UDP-GalNAcA biosynthesis, UDP-GlcNAc => UDP-GalNAcA (module M01036, complete in this genome)
1) UDP-N-acetyl-alpha-D-glucosamine => UDP-N-acetyl-2-amino-2-deoxy-D-glucuronate. UDP-N-acetyl-alpha-D-glucosamine + 2 NAD+ + H2O <=> UDP-N-acetyl-2-amino-2-deoxy-D-glucuronate + 2 NADH + 2 H+ (R00421, EC 1.1.1.136). Catalysed by UDP-N-acetyl-D-glucosamine/UDP-N-acetyl-D-galactosamine dehydrogenase: J3359_17205.
2) UDP-N-acetyl-2-amino-2-deoxy-D-glucuronate <=> UDP-N-acetyl-D-galactosaminuronic acid (R08706, EC 5.1.3.45). Catalysed by UDP-N-acetylglucosamine/UDP-N-acetyl-alpha-D-glucosaminouronate 4-epimerase: J3359_17200.
3) From the substrate of step 1: UDP-N-acetyl-alpha-D-glucosamine <=> UDP-N-acetyl-D-galactosamine (R00418, EC 5.1.3.7). Catalysed by UDP-N-acetylglucosamine/UDP-N-acetyl-alpha-D-glucosaminouronate 4-epimerase: J3359_17200.
4) UDP-N-acetyl-D-galactosamine => UDP-N-acetyl-D-galactosaminuronic acid. UDP-N-acetyl-D-galactosamine + 2 NAD+ + H2O <=> UDP-N-acetyl-D-galactosaminuronic acid + 2 NADH + 2 H+ (R06894, EC 1.1.1.-). Catalysed by UDP-N-acetyl-D-glucosamine/UDP-N-acetyl-D-galactosamine dehydrogenase: J3359_17205.

dTDP-D-Fuc4NAc biosynthesis, Glc-1P => dTDP-D-Fuc4NAc (module M01025, complete in this genome)
1) D-Glucose 1-phosphate => dTDP-glucose. Reaction R02328 (rfbA, J3359_11865), as in step 1 of module M00793.
2) dTDP-glucose => dTDP-4-oxo-6-deoxy-D-glucose. Reaction R06513 (rfbB), as in step 2 of module M00793.
3) dTDP-4-oxo-6-deoxy-D-glucose => dTDP-4-amino-4,6-dideoxy-D-galactose. dTDP-4-amino-4,6-dideoxy-D-galactose + 2-Oxoglutarate <=> dTDP-4-oxo-6-deoxy-D-glucose + L-Glutamate (R04438, EC 2.6.1.59). Catalysed by dTDP-4-amino-4,6-dideoxygalactose transaminase: rffA (J3359_17245).
4) dTDP-4-amino-4,6-dideoxy-D-galactose => dTDP-4-acetamido-4,6-dideoxy-alpha-D-galactose. Acetyl-CoA + dTDP-4-amino-4,6-dideoxy-D-galactose <=> CoA + dTDP-4-acetamido-4,6-dideoxy-alpha-D-galactose (R10142, EC 2.3.1.210). Catalysed by dTDP-4-amino-4,6-dideoxy-D-galactose acyltransferase: J3359_17240.

GDP-Man biosynthesis, Fru-6P => GDP-Man (module M01000, complete in this genome)
1) D-Fructose 6-phosphate <=> D-Mannose 6-phosphate. D-Mannose 6-phosphate <=> D-Fructose 6-phosphate (R00772, EC 5.3.1.8). Catalysed by mannose-6-phosphate isomerase: J3359_14825.
2) D-Mannose 6-phosphate <=> D-Mannose 1-phosphate (R01818, EC 5.4.2.8). Catalysed by phosphomannomutase: glmM (J3359_05510).
3) D-Mannose 1-phosphate => GDP-mannose. GTP + D-Mannose 1-phosphate <=> Diphosphate + GDP-mannose (R00885, EC 2.7.7.13). Catalysed by mannose-1-phosphate guanylyltransferase: J3359_06580.

UDP-Gal biosynthesis, Gal => UDP-Gal (module M00554, complete in this genome)
1) alpha-D-Galactose => alpha-D-Galactose 1-phosphate. ATP + alpha-D-Galactose <=> ADP + alpha-D-Galactose 1-phosphate (R01092, EC 2.7.1.6). Catalysed by galactokinase: galK (J3359_07065).
2) alpha-D-Galactose 1-phosphate => UDP-alpha-D-galactose. UDP-glucose + alpha-D-Galactose 1-phosphate <=> D-Glucose 1-phosphate + UDP-alpha-D-galactose (R00955, EC 2.7.7.12). Catalysed by UDPglucose--hexose-1-phosphate uridylyltransferase: J3359_07070.

GDP-L-Fuc biosynthesis, GDP-Man => GDP-L-Fuc (module M01016, complete in this genome)
1) GDP-mannose => GDP-4-dehydro-6-deoxy-D-mannose. GDP-mannose <=> GDP-4-dehydro-6-deoxy-D-mannose + H2O (R00888, EC 4.2.1.47). Catalysed by GDPmannose 4,6-dehydratase: gmd (J3359_11740).
2) GDP-4-dehydro-6-deoxy-D-mannose => GDP-L-fucose. GDP-L-fucose + NADP+ <=> GDP-4-dehydro-6-deoxy-D-mannose + NADPH + H+ (R05692, EC 1.1.1.271). Catalysed by GDP-L-fucose synthase: J3359_11745.

UDP-ManNAcA biosynthesis, UDP-GlcNAc => UDP-ManNAcA (module M01014, complete in this genome)
1) UDP-N-acetyl-alpha-D-glucosamine <=> UDP-N-acetyl-D-mannosamine (R00420, EC 5.1.3.14). Catalysed by UDP-N-acetylglucosamine 2-epimerase (non-hydrolysing): wecB (J3359_17220).
2) UDP-N-acetyl-D-mannosamine => UDP-N-acetyl-D-mannosaminouronate. UDP-N-acetyl-D-mannosamine + 2 NAD+ + H2O <=> UDP-N-acetyl-D-mannosaminouronate + 2 NADH + 2 H+ (R03317, EC 1.1.1.336). Catalysed by UDP-N-acetyl-D-mannosaminuronic acid dehydrogenase: wecC (J3359_17225).

UDP-Galf biosynthesis, UDP-Glc => UDP-Galf (module M01004, complete in this genome)
1) UDP-glucose <=> UDP-alpha-D-galactose (R00291, EC 5.1.3.2). Catalysed by UDP-glucose 4-epimerase: galE (J3359_15135).
2) UDP-alpha-D-galactose <=> UDP-alpha-D-galactofuranose (R00505, EC 5.4.99.9). Catalysed by UDP-galactopyranose mutase: glf (J3359_01850).

UDP-MurNAc biosynthesis, Fru-6P => UDP-MurNAc (module M00995, partly present)
1) D-Fructose 6-phosphate => D-Glucosamine 6-phosphate. L-Glutamine + D-Fructose 6-phosphate <=> L-Glutamate + D-Glucosamine 6-phosphate (R00768, EC 2.6.1.16). Catalysed by glutamine---fructose-6-phosphate transaminase (isomerizing): glmS (J3359_12325).
2) D-Glucosamine 6-phosphate => alpha-D-Glucosamine 1-phosphate. Reaction R02060.
3) alpha-D-Glucosamine 1-phosphate => N-Acetyl-alpha-D-glucosamine 1-phosphate. Reaction R05332.
4) N-Acetyl-alpha-D-glucosamine 1-phosphate => UDP-N-acetyl-alpha-D-glucosamine. Reaction R00416.
5) UDP-N-acetyl-alpha-D-glucosamine => UDP-N-acetyl-3-(1-carboxyvinyl)-D-glucosamine. Phosphoenolpyruvate + UDP-N-acetyl-alpha-D-glucosamine <=> UDP-N-acetyl-3-(1-carboxyvinyl)-D-glucosamine + Orthophosphate (R00660, EC 2.5.1.7). Catalysed by UDP-N-acetylglucosamine 1-carboxyvinyltransferase: murA (J3359_02690).
6) UDP-N-acetyl-3-(1-carboxyvinyl)-D-glucosamine => UDP-N-acetylmuramate. UDP-N-acetylmuramate + NAD+ <=> UDP-N-acetyl-3-(1-carboxyvinyl)-D-glucosamine + NADH + H+ (R03191, EC 1.3.1.98). Catalysed by UDP-N-acetylmuramate dehydrogenase: murB (J3359_01040). Alternatively: UDP-N-acetylmuramate + NADP+ <=> UDP-N-acetyl-3-(1-carboxyvinyl)-D-glucosamine + NADPH + H+ (R03192, EC 1.3.1.98). Catalysed by UDP-N-acetylmuramate dehydrogenase: murB.

UDP-ManNAc3NAcA biosynthesis, UDP-GlcNAc => UDP-ManNAc3NAcA (module M01035, partly present)
1) UDP-N-acetyl-alpha-D-glucosamine => UDP-N-acetyl-2-amino-2-deoxy-D-glucuronate. Reaction R00421 (J3359_17205), as in step 1 of module M01036.
2) UDP-N-acetyl-2-amino-2-deoxy-D-glucuronate => UDP-2-acetamido-2-deoxy-alpha-D-ribo-hex-3-uluronate. UDP-N-acetyl-2-amino-2-deoxy-D-glucuronate + NAD+ <=> UDP-2-acetamido-2-deoxy-alpha-D-ribo-hex-3-uluronate + NADH + H+ (R10140, EC 1.1.1.335). Catalysed by UDP-N-acetyl-2-amino-2-deoxyglucuronate dehydrogenase: J3359_17210.
3) UDP-2-acetamido-2-deoxy-alpha-D-ribo-hex-3-uluronate => UDP-2-acetamido-3-amino-2,3-dideoxy-alpha-D-glucuronate. UDP-2-acetamido-2-deoxy-alpha-D-ribo-hex-3-uluronate + L-Glutamate <=> UDP-2-acetamido-3-amino-2,3-dideoxy-alpha-D-glucuronate + 2-Oxoglutarate (R10141, EC 2.6.1.98). Catalysed by UDP-2-acetamido-2-deoxy-ribo-hexuluronate aminotransferase: J3359_15140.
4) UDP-2-acetamido-3-amino-2,3-dideoxy-alpha-D-glucuronate => UDP-2,3-diacetamido-2,3-dideoxy-alpha-D-glucuronate. Acetyl-CoA + UDP-2-acetamido-3-amino-2,3-dideoxy-alpha-D-glucuronate <=> CoA + UDP-2,3-diacetamido-2,3-dideoxy-alpha-D-glucuronate (R10100, EC 2.3.1.201). Catalysed by UDP-2-acetamido-3-amino-2,3-dideoxy-glucuronate N-acetyltransferase: J3359_12400.
5) UDP-2,3-diacetamido-2,3-dideoxy-alpha-D-glucuronate => UDP-2,3-diacetamido-2,3-dideoxy-alpha-D-mannuronate. Reaction R09600.

UDP-Glc biosynthesis, Glc => UDP-Glc (module M00549, partly present)
1) alpha-D-Glucose => alpha-D-Glucose 6-phosphate. Polyphosphate + alpha-D-Glucose <=> Polyphosphate + alpha-D-Glucose 6-phosphate (R02189, EC 2.7.1.63). Catalysed by polyphosphate glucokinase: J3359_02560.
2) alpha-D-Glucose 6-phosphate => D-Glucose 1-phosphate. D-Glucose 1-phosphate <=> alpha-D-Glucose 6-phosphate (R00959, EC 5.4.2.2). Catalysed by phosphoglucomutase: J3359_05025.
3) D-Glucose 1-phosphate => UDP-glucose. Reaction R00289.

Further reactions
* 1,6-Anhydro-N-acetyl-beta-muramate => N-Acetylmuramic acid 6-phosphate. ATP + 1,6-Anhydro-N-acetyl-beta-muramate + H2O <=> ADP + N-Acetylmuramic acid 6-phosphate (R12755, EC 2.7.1.170). Catalysed by anhydro-N-acetylmuramic acid kinase: J3359_17150.
* UDP-glucose => UDP-glucuronate. UDP-glucose + H2O + 2 NAD+ <=> UDP-glucuronate + 2 NADH + 2 H+ (R00286, EC 1.1.1.22). Catalysed by UDPglucose 6-dehydrogenase: J3359_17195.
* D-Glucose 1-phosphate => ADP-glucose. ATP + D-Glucose 1-phosphate <=> Diphosphate + ADP-glucose (R00948, EC 2.7.7.27). Catalysed by glucose-1-phosphate adenylyltransferase: J3359_05590.
* alpha-D-Glucose 6-phosphate <=> D-Fructose 6-phosphate (R13199, EC 5.3.1.9). Catalysed by glucose-6-phosphate isomerase: pgi (J3359_07910).
* UDP-L-arabinose <=> UDP-L-arabinofuranose (R09009, EC 5.4.99.9). Catalysed by UDP-galactopyranose mutase: glf.

Modules complete in this genome
* CMP-KDO biosynthesis, ribulose-5P => CMP-KDO (M00063)
* UDP-Gal biosynthesis, Gal => UDP-Gal (M00554)
* dTDP-L-Rha biosynthesis, Glc-1P => dTDP-L-Rha (M00793)
* GDP-L-Fuc biosynthesis, GDP-Man => GDP-L-Fuc (M01016)
* UDP-GalNAcA biosynthesis, UDP-GlcNAc => UDP-GalNAcA (M01036)
* UDP-ManNAcA biosynthesis, UDP-GlcNAc => UDP-ManNAcA (M01014)
* UDP-Galf biosynthesis, UDP-Glc => UDP-Galf (M01004)
* dTDP-D-Fuc4NAc biosynthesis, Glc-1P => dTDP-D-Fuc4NAc (M01025)
* GDP-Man biosynthesis, Fru-6P => GDP-Man (M01000)
